Histidine metabolism in Prevotella melaninogenica (metagenomic species pangenome msp_1782)
Subsystem of Gut microbiome atlas model msp_1782, a genome-scale metabolic model of Prevotella melaninogenica (metagenomic species pangenome msp_1782). It holds 4 reactions.
The model file names no subsystems; reactions are grouped by the subsystem or pathway that their identifiers have in BiGG, VMH, KEGG or MetaCyc, so a group may be only a fragment of its pathway.

1. 4-imidazolone-5-propanoate amidohydrolase, EC 3.5.2.7
   H2O + 4-Imidazolone-5-propanoate -> N-Formimino-L-glutamate  (cytosol)

2. 4,5-Dihydro-4-oxo-5-imidazolepropanoate hydro-lyase, EC 4.2.1.49
   4-Imidazolone-5-propanoate -> H2O + Urocanate  (cytosol)

3. L-Histidinol-phosphate phosphohydrolase, EC 3.1.3.15
   H2O + L-histidinol-phosphate -> Phosphate + H+ + L-Histidinol  (cytosol)

4. Imidazole-glycerol-3-phosphate synthase, EC 2.4.2.-, 4.1.3.-, 4.3.2.10
   L-Glutamine + phosphoribulosylformimino-AICAR-phosphate -> L-Glutamate + H+ + D-erythro-imidazol-glycerol-phosphate + AICAR  (cytosol)